One subsystem of TequiWA (maureencarey/paradigm), a genome-scale metabolic model of an organism or community that the file does not name: 51 reactions and 7 genes.
The model file names no subsystems; reactions are grouped by the subsystem or pathway that their identifiers have in BiGG, VMH, KEGG or MetaCyc, so a group may be only a fragment of its pathway.

- ATP [cytosol] + 2 Calcium [cytosol] + H2O [cytosol] → ADP [cytosol] + 2 Calcium [extracellular space] + H+ [extracellular space] + Phosphate [cytosol]. CAATPS, encoded by BEWA_014370-t26_1-p1. MetaNetX MNXR96438.
- ATP [cytosol] + H2O [cytosol] + Phosphatidylethanolamine (18:0/18:2(9Z,12Z)) [cytosol] → ADP [cytosol] + H+ [cytosol] + Phosphatidylethanolamine (18:0/18:2(9Z,12Z)) [extracellular space] + Phosphate [cytosol]. Aminophospholipid translocase (pe1801829Z12Z), extracellular, encoded by BEWA_012150-t26_1-p1. MetaNetX MNXR102447.
- ATP [cytosol] + H2O [cytosol] + Phosphatidylethanolamine (18:1(11Z)/18:2(9Z,12Z)) [cytosol] → ADP [cytosol] + H+ [cytosol] + Phosphatidylethanolamine (18:1(11Z)/18:2(9Z,12Z)) [extracellular space] + Phosphate [cytosol]. Aminophospholipid translocase (pe18111Z1829Z12Z), extracellular, encoded by BEWA_012150-t26_1-p1. MetaNetX MNXR102452.
- ATP [cytosol] + H2O [cytosol] + Phosphatidylethanolamine (18:1(11Z)/18:3(5Z,9Z,12Z)) [cytosol] → ADP [cytosol] + H+ [cytosol] + Phosphatidylethanolamine (18:1(11Z)/18:3(5Z,9Z,12Z)) [extracellular space] + Phosphate [cytosol]. Aminophospholipid translocase (pe18111Z1835Z9Z12Z), extracellular, encoded by BEWA_012150-t26_1-p1. MetaNetX MNXR102453.
- ATP [cytosol] + H2O [cytosol] + Phosphatidylethanolamine (18:1(9Z)/18:1(9Z)) [cytosol] → ADP [cytosol] + H+ [cytosol] + Phosphatidylethanolamine (18:1(9Z)/18:1(9Z)) [extracellular space] + Phosphate [cytosol]. Aminophospholipid translocase (pe1819Z1819Z), extracellular, encoded by BEWA_012150-t26_1-p1. MetaNetX MNXR102455.
- ATP [cytosol] + H2O [cytosol] + Phosphatidylethanolamine (18:1(9Z)/18:4(5Z,9Z,12Z,15Z)) [cytosol] → ADP [cytosol] + H+ [cytosol] + Phosphatidylethanolamine (18:1(9Z)/18:4(5Z,9Z,12Z,15Z)) [extracellular space] + Phosphate [cytosol]. Aminophospholipid translocase (pe1819Z1845Z9Z12Z15Z), extracellular, encoded by BEWA_012150-t26_1-p1. MetaNetX MNXR102458.
- ATP [cytosol] + H2O [cytosol] + Phosphatidylglycerophosphate (1-(11Z)-octadecenoyl,2-hexadecanoyl, 18:1(11Z)/16:0) [cytosol] → ADP [cytosol] + H+ [cytosol] + Phosphatidylglycerophosphate (1-(11Z)-octadecenoyl,2-hexadecanoyl, 18:1(11Z)/16:0) [extracellular space] + Phosphate [cytosol]. Aminophospholipid translocase (pgp18111Z160), extracellular, encoded by BEWA_012150-t26_1-p1. MetaNetX MNXR102556.
- D-Fructose [extracellular space] + H+ [extracellular space] → D-Fructose [cytosol] + H+ [cytosol]. D fructose transport in via proton symport, encoded by BEWA_048520-t26_1-p1. MetaNetX MNXR99664.
- ATP [cytosol] + H2O [cytosol] + 1-Phosphatidyl-D-myo-inositol (1-(9Z)-octadecenoyl,2-hexadecanoyl, 18:1(9Z)/16:0) [cytosol] → ADP [cytosol] + H+ [cytosol] + 1-Phosphatidyl-D-myo-inositol (1-(9Z)-octadecenoyl,2-hexadecanoyl, 18:1(9Z)/16:0) [extracellular space] + Phosphate [cytosol]. Aminophospholipid translocase (pail1819Z160), extracellular, encoded by BEWA_012150-t26_1-p1. MetaNetX MNXR102330.
- ATP [cytosol] + H2O [cytosol] + Phosphatidylethanolamine (18:0/18:1(9Z)) [cytosol] → ADP [cytosol] + H+ [cytosol] + Phosphatidylethanolamine (18:0/18:1(9Z)) [extracellular space] + Phosphate [cytosol]. Aminophospholipid translocase (pe1801819Z), extracellular, encoded by BEWA_012150-t26_1-p1. MetaNetX MNXR102446.
- ATP [cytosol] + H2O [cytosol] + Phosphatidylethanolamine (18:1(9Z)/18:2(9Z,12Z)) [cytosol] → ADP [cytosol] + H+ [cytosol] + Phosphatidylethanolamine (18:1(9Z)/18:2(9Z,12Z)) [extracellular space] + Phosphate [cytosol]. Aminophospholipid translocase (pe1819Z1829Z12Z), extracellular, encoded by BEWA_012150-t26_1-p1. MetaNetX MNXR102456.
- ATP [cytosol] + H2O [cytosol] + Phosphatidylglycerol (1-(11Z)-octadecenoyl,2-hexadecanoyl, 18:1(11Z)/16:0) [cytosol] → ADP [cytosol] + H+ [cytosol] + Phosphatidylglycerol (1-(11Z)-octadecenoyl,2-hexadecanoyl, 18:1(11Z)/16:0) [extracellular space] + Phosphate [cytosol]. Aminophospholipid translocase (pg18111Z160), extracellular, encoded by BEWA_012150-t26_1-p1. MetaNetX MNXR102522.
- ATP [cytosol] + H2O [cytosol] + Phosphatidylglycerol (1-(9Z)-octadecenoyl,2-hexadecanoyl, 18:1(9Z)/16:0) [cytosol] → ADP [cytosol] + H+ [cytosol] + Phosphatidylglycerol (1-(9Z)-octadecenoyl,2-hexadecanoyl, 18:1(9Z)/16:0) [extracellular space] + Phosphate [cytosol]. Aminophospholipid translocase (pg1819Z160), extracellular, encoded by BEWA_012150-t26_1-p1. MetaNetX MNXR102523.
- ATP [cytosol] + H2O [cytosol] + Phosphatidylglycerophosphate (1-(9Z)-octadecenoyl,2-hexadecanoyl, 18:1(9Z)/16:0) [cytosol] → ADP [cytosol] + H+ [cytosol] + Phosphatidylglycerophosphate (1-(9Z)-octadecenoyl,2-hexadecanoyl, 18:1(9Z)/16:0) [extracellular space] + Phosphate [cytosol]. Aminophospholipid translocase (pgp1819Z160), extracellular, encoded by BEWA_012150-t26_1-p1. MetaNetX MNXR102557.
- Acetate [extracellular space] + H+ [extracellular space] → Acetate [cytosol] + H+ [cytosol]. Acetate reversible transport via proton symport, encoded by BEWA_013980-t26_1-p1. MetaNetX MNXR95429.
- D-Glucose [extracellular space] → D-Glucose [cytosol]. Glucose transport  uniport, encoded by BEWA_048520-t26_1-p1. MetaNetX MNXR100188.
- H+ [extracellular space] + D-Mannose [extracellular space] → H+ [cytosol] + D-Mannose [cytosol]. D mannose transport in via proton symport, encoded by BEWA_048520-t26_1-p1. MetaNetX MNXR101403.
- H+ [extracellular space] + Phosphate [extracellular space] → H+ [cytosol] + Phosphate [cytosol]. Phosphate reversible transport via symport, encoded by BEWA_022530-t26_1-p1. Rhea 29939, 29940; MetaNetX MNXR102872.
- Fe2+ [extracellular space] + GTP [cytosol] + H2O [cytosol] → Fe2+ [cytosol] + GDP [cytosol] + H+ [cytosol] + Phosphate [cytosol]. Ferrous iron uptake (GTP-dependent), plasma membrane, encoded by BEWA_001330-t26_1-p1 or BEWA_053680-t26_1-p1. MetaNetX MNXR99502.
- ATP [cytosol] + H2O [cytosol] + Phosphatidylethanolamine (18:0/18:3(5Z,9Z,12Z)) [cytosol] → ADP [cytosol] + H+ [cytosol] + Phosphatidylethanolamine (18:0/18:3(5Z,9Z,12Z)) [extracellular space] + Phosphate [cytosol]. Aminophospholipid translocase (pe1801835Z9Z12Z), extracellular, encoded by BEWA_012150-t26_1-p1. MetaNetX MNXR102448.
- ATP [cytosol] + H2O [cytosol] + Phosphatidylethanolamine (18:0/18:4(5Z,9Z,12Z,15Z)) [cytosol] → ADP [cytosol] + H+ [cytosol] + Phosphatidylethanolamine (18:0/18:4(5Z,9Z,12Z,15Z)) [extracellular space] + Phosphate [cytosol]. Aminophospholipid translocase (pe1801845Z9Z12Z15Z), extracellular, encoded by BEWA_012150-t26_1-p1. MetaNetX MNXR102449.
- ATP [cytosol] + H2O [cytosol] + Phosphatidylethanolamine (18:1(11Z)/18:1(9Z)) [cytosol] → ADP [cytosol] + H+ [cytosol] + Phosphatidylethanolamine (18:1(11Z)/18:1(9Z)) [extracellular space] + Phosphate [cytosol]. Aminophospholipid translocase (pe18111Z1819Z), extracellular, encoded by BEWA_012150-t26_1-p1. MetaNetX MNXR102451.
- ATP [cytosol] + H2O [cytosol] + Phosphatidylethanolamine (18:1(11Z)/18:4(5Z,9Z,12Z,15Z)) [cytosol] → ADP [cytosol] + H+ [cytosol] + Phosphatidylethanolamine (18:1(11Z)/18:4(5Z,9Z,12Z,15Z)) [extracellular space] + Phosphate [cytosol]. Aminophospholipid translocase (pe18111Z1845Z9Z12Z15Z), extracellular, encoded by BEWA_012150-t26_1-p1. MetaNetX MNXR102454.
- ATP [cytosol] + H2O [cytosol] + Phosphatidylethanolamine (18:2(9Z,12Z)/18:3(5Z,9Z,12Z)) [cytosol] → ADP [cytosol] + H+ [cytosol] + Phosphatidylethanolamine (18:2(9Z,12Z)/18:3(5Z,9Z,12Z)) [extracellular space] + Phosphate [cytosol]. Aminophospholipid translocase (pe1829Z12Z1835Z9Z12Z), extracellular, encoded by BEWA_012150-t26_1-p1. MetaNetX MNXR102460.
- ATP [cytosol] + H2O [cytosol] + 1-Phosphatidyl-D-myo-inositol (1-(11Z)-octadecenoyl,2-hexadecanoyl, 18:1(11Z)/16:0) [cytosol] → ADP [cytosol] + H+ [cytosol] + 1-Phosphatidyl-D-myo-inositol (1-(11Z)-octadecenoyl,2-hexadecanoyl, 18:1(11Z)/16:0) [extracellular space] + Phosphate [cytosol]. Aminophospholipid translocase (pail18111Z160), extracellular, encoded by BEWA_012150-t26_1-p1. MetaNetX MNXR102329.
- ATP [cytosol] + H2O [cytosol] + Phosphatidylethanolamine (18:1(9Z)/18:3(5Z,9Z,12Z)) [cytosol] → ADP [cytosol] + H+ [cytosol] + Phosphatidylethanolamine (18:1(9Z)/18:3(5Z,9Z,12Z)) [extracellular space] + Phosphate [cytosol]. Aminophospholipid translocase (pe1819Z1835Z9Z12Z), extracellular, encoded by BEWA_012150-t26_1-p1. MetaNetX MNXR102457.
- ATP [cytosol] + H2O [cytosol] + Protoheme C34H30FeN4O4 [cytosol] → ADP [cytosol] + H+ [cytosol] + Protoheme C34H30FeN4O4 [extracellular space] + Phosphate [cytosol]. Heme Transport by ABCg2, no gene assigned.
- ATP [cytosol] + Reduced glutathione [cytosol] + H2O [cytosol] → ADP [cytosol] + Reduced glutathione [extracellular space] + H+ [cytosol] + Phosphate [cytosol]. ATP-binding Cassette (ABC) TCDB:3.A.1.208.15, no gene assigned. Rhea 29793, 29787; MetaNetX MNXR100447.
- 2 Sodium [extracellular space] + Phosphate [extracellular space] → 2 Sodium [cytosol] + Phosphate [cytosol]. Phosphate transport in/out via two Na+ symporter, no gene assigned. MetaNetX MNXR102876.
- ATP [cytosol] + Coenzyme A [cytosol] + Tetradecanoate (n-C14:0) [extracellular space] → AMP [cytosol] + Diphosphate [cytosol] + Tetradecanoyl-CoA (n-C14:0CoA) [cytosol]. Uptake of uptake of Hexadecanoate by the enterocytes by the enterocytes, no gene assigned. MetaNetX MNXR104970.
- ATP [cytosol] + H2O [cytosol] → ADP [cytosol] + H+ [extracellular space] + Phosphate [cytosol]. ATPase  cytosolic (EC 3.6.4.11, 3.6.3.27, 3.6.4.2, 3.6.3.15, 3.6.4.4, 3.6.3.12, 3.6.3.20, 3.6.4.9, 3.6.3.25, 3.6.3.28, 3.6.3.22, 3.6.3.5, 3.6.3.37, 3.6.3.50, 3.6.3.51, 3.6.3.6, 3.6.3.7, 3.6.4.12, 3.6.3.46, 3.6.4.3, 3.6.4.6, 3.6.3.1, 3.6.3.9, 3.6.3.19, 3.6.3.39, 3.6.3.54, 3.6.4.10, 3.6.1.3, 3.6.4.8, 3.6.3.38, 3.6.3.26, 3.6.3.3, 3.6.3.2, 3.6.3.23, 3.6.3.21, 3.6.3.29, 3.6.3.42, 3.6.3.17, 3.6.3.40, 3.6.3.32, 3.6.3.43, 3.6.3.47, 3.6.3.30, 3.6.3.31, 3.6.3.44, 3.6.3.4, 3.6.1.8, 3.6.3.48, 3.6.3.53, 3.6.4.1, 3.6.3.8, 3.6.4.5, 3.6.3.18, 3.6.3.24, 3.6.1.5, 3.6.3.36, 3.6.3.14, 3.6.3.34, 3.6.3.41, 3.6.3.35, 3.6.4.7, 3.6.3.33, 3.6.3.52, 3.6.4.13, 3.6.3.10, 3.6.3.11, 3.6.3.16, 3.6.1.15, 3.6.3.49), no gene assigned. Rhea 13065, 13066; KEGG R00086; MetaNetX MNXR96131.
- 2-Oxoglutarate [cytosol] + L-Malate [extracellular space] → 2-Oxoglutarate [extracellular space] + L-Malate [cytosol]. Alpha ketoglutaratemalate transporter, no gene assigned. MetaNetX MNXR95659.
- D-Glucose [extracellular space] + H+ [extracellular space] → D-Glucose [cytosol] + H+ [cytosol]. D-glucose transport in via proton symport, no gene assigned. MetaNetX MNXR100238.
- ATP [cytosol] + Calcium [cytosol] + H2O [cytosol] → ADP [cytosol] + Calcium [extracellular space] + H+ [extracellular space] + Phosphate [cytosol]. Ca ATPase, no gene assigned.
- 1.5 Sodium [extracellular space] + Phosphate [extracellular space] → 1.5 Sodium [cytosol] + Phosphate [cytosol]. Phosphate transport in/out via Na+ symporter, no gene assigned. MetaNetX MNXR102875.
- D-Galactose [extracellular space] + 2 H+ [extracellular space] → D-Galactose [cytosol] + 2 H+ [cytosol]. D-galactose transport  via proton symport, no gene assigned. MetaNetX MNXR100027.
- D-Glucose [extracellular space] + 2 H+ [extracellular space] → D-Glucose [cytosol] + 2 H+ [cytosol]. D-glucose transport in via proton symport, no gene assigned. MetaNetX MNXR100239.
- H+ [cytosol] + Oxaloacetate [cytosol] → H+ [extracellular space] + Oxaloacetate [extracellular space]. Transport of Oxaloacetate, Proton Symport, no gene assigned.
- ATP [cytosol] + Coenzyme A [cytosol] + Hexadecanoate (n-C16:0) [extracellular space] → AMP [cytosol] + Palmitoyl-CoA (n-C16:0CoA) [cytosol] + Diphosphate [cytosol]. Uptake of Hexadecanoate by the enterocytes (EC 6.2.1.3), no gene assigned. MetaNetX MNXR102341.
- L-Cysteine [cytosol] + L-Histidine [extracellular space] → L-Cysteine [extracellular space] + L-Histidine [cytosol]. Amino Acid-Polyamine-Organocation (APC) TCDB:2.A.3.8.15, no gene assigned. MetaNetX MNXR105957.
- H2O [extracellular space] ⇌ H2O [cytosol]. H2O transport via diffusion, no gene assigned. Rhea 29670, 29668; MetaNetX MNXR98641.
- L-Cysteine [cytosol] + L-Leucine [extracellular space] + Sodium [extracellular space] → L-Cysteine [extracellular space] + L-Leucine [cytosol] + Sodium [cytosol]. Y+LAT2 Utilized transport, no gene assigned. MetaNetX MNXR105737.
- S-Adenosyl-L-methionine [extracellular space] + H+ [extracellular space] → S-Adenosyl-L-methionine [cytosol] + H+ [cytosol]. S adenosyl L methionine transport in via proton symport, no gene assigned. MetaNetX MNXR95810.
- L-Cysteine [cytosol] + Sodium [extracellular space] + L-Valine [extracellular space] → L-Cysteine [extracellular space] + Sodium [cytosol] + L-Valine [cytosol]. Y+LAT2 Utilized transport, no gene assigned. MetaNetX MNXR105777.
- L-Cysteine [cytosol] + Sodium [extracellular space] + L-Threonine [extracellular space] → L-Cysteine [extracellular space] + Sodium [cytosol] + L-Threonine [cytosol]. L-cysteine/L-threonine Na-dependent exchange (Thr-L in), no gene assigned. MetaNetX MNXR104838.
- Adenosine 3',5'-bisphosphate [extracellular space] ⇌ Adenosine 3',5'-bisphosphate [cytosol]. PAP reversible uniport, no gene assigned. MetaNetX MNXR102382.
- Oxidized glutathione [extracellular space] → Oxidized glutathione [cytosol]. Oxidized glutathione irreversible uniport, no gene assigned. MetaNetX MNXR100443.
- L-Cysteine [cytosol] + Ornithine [extracellular space] → L-Cysteine [extracellular space] + Ornithine [cytosol]. Amino Acid-Polyamine-Organocation (APC) TCDB:2.A.3.8.15, no gene assigned. MetaNetX MNXR105942.
- L-Arginine [extracellular space] + L-Cysteine [cytosol] → L-Arginine [cytosol] + L-Cysteine [extracellular space]. Amino Acid-Polyamine-Organocation (APC) TCDB:2.A.3.8.15, no gene assigned. MetaNetX MNXR105927.
- ATP [cytosol] + H2O [cytosol] + Taurocholic acid [extracellular space] → ADP [cytosol] + H+ [cytosol] + Phosphate [cytosol] + Taurocholic acid [cytosol]. Bile Acid Transport by ABCa8, no gene assigned.
- ATP [cytosol] + H2O [cytosol] + Taurocholic acid [cytosol] → ADP [cytosol] + H+ [cytosol] + Phosphate [cytosol] + Taurocholic acid [extracellular space]. ABC bile acid transporter, no gene assigned. Rhea 50055, 50054; MetaNetX MNXR104744.

Subsystem: Transport, extracellular